One subsystem of KBase model GCF_000233435.1, a genome-scale metabolic model of Blattabacterium sp. (Mastotermes darwiniensis) str. MADAR: 12 reactions and 6 genes.
The model file names no subsystems; reactions are grouped by the subsystem or pathway that their identifiers have in BiGG, VMH, KEGG or MetaCyc, so a group may be only a fragment of its pathway.

reaction | equation | compartment | EC | gene rule | PMID
Succinate-semialdehyde:NADP+ oxidoreductase | H2O + NADP + 4-Oxobutanoate -> NADPH + Succinate + 2 H+ | cytosol | 1.2.1.16, 1.2.1.79 | MADAR_RS02440 | -
Succinate-semialdehyde:NAD+ oxidoreductase | H2O + NAD + 4-Oxobutanoate -> NADH + Succinate + 2 H+ | cytosol | 1.2.1.16, 1.2.1.24 | MADAR_RS02440 | -
L-Citrulline:L-aspartate ligase (AMP-forming) | ATP + L-Aspartate + Citrulline <-> PPi + AMP + 2 H+ + L-Argininosuccinate | cytosol | 6.3.4.5 | MADAR_RS01500 | -
2-(Nomega-L-arginino)succinate arginine-lyase (fumarate-forming) | L-Argininosuccinate -> L-Arginine + Fumarate | cytosol | 4.3.2.1 | - | -
L-Aspartate:ammonia ligase (AMP-forming) | ATP + NH3 + L-Aspartate -> PPi + AMP + 2 H+ + L-Asparagine | cytosol | 6.3.1.1, 6.3.5.4 | - | -
N-Carbamoyl-L-aspartate amidohydrolase | CO2 + NH3 + L-Aspartate -> H2O + 2 H+ + N-Carbamoyl-L-aspartate | cytosol | 3.5.1.7 | - | -
L-glutamine:D-fructose-6-phosphate isomerase (deaminating) | L-Glutamine + D-fructose-6-phosphate <-> L-Glutamate + D-Glucosamine phosphate | cytosol | 2.6.1.16 | MADAR_RS01615 | -
L-Glutamate:NAD+ oxidoreductase (deaminating) | H2O + NAD + L-Glutamate <-> NADH + NH3 + 2-Oxoglutarate + H+ | cytosol | 1.4.1.2, 1.4.1.3, 1.4.1.4 | MADAR_RS02415 | -
L-Glutamate:NADP+ oxidoreductase (deaminating) | H2O + NADP + L-Glutamate <-> NADPH + NH3 + 2-Oxoglutarate + H+ | cytosol | 1.4.1.3, 1.4.1.4 | MADAR_RS02415 | -
L-Aspartate:2-oxoglutarate aminotransferase | 2-Oxoglutarate + L-Aspartate <-> L-Glutamate + Oxaloacetate | cytosol | 2.6.1.1 | MADAR_RS00380 and MADAR_RS00445 | -
L-glutamate:NAD+ oxidoreductase (transaminating) | NAD + 2 L-Glutamate -> NADH + 2-Oxoglutarate + L-Glutamine + H+ | cytosol | 1.4.1.14 | - | -
(S)-1-pyrroline-5-carboxylate:NAD+ oxidoreductase | NADH + L-Glutamate + H+ -> 2 H2O + NAD + 1-Pyrroline-5-carboxylate | cytosol | 1.5.1.12 | - | -

Genes: MADAR_RS02440, MADAR_RS01615, MADAR_RS02415, MADAR_RS00380, MADAR_RS00445, MADAR_RS01500

Subsystem: Alanine, aspartate and glutamate metabolism